Path2Models BMID000000141955: Reactions with no subsystem (part 3 of 3)
Organism: Helicobacter hepaticus (strain ATCC 51449 / 3B1)
423 reactions and 232 genes.

- H2O + a protein with N-terminal methionine <=> L-methionine zwitterion + a peptide in the intracellular. MNXR61744_i (EC 3.4.11.18), encoded by MetaCyc_GHUA_1436_MONOMER.
- protein polypeptide chain <=> a peptide in the intracellular. MNXR61742_i (EC 3.4.11.15, 3.4.11.20, 3.4.11.21, 3.4.11.3, 3.4.11.6, 3.4.18.1, 3.4.21.-, 3.4.21.1, 3.4.21.10, 3.4.21.100, 3.4.21.102, 3.4.21.103, 3.4.21.106, 3.4.21.107, 3.4.21.108, 3.4.21.109, 3.4.21.112, 3.4.21.117, 3.4.21.118, 3.4.21.12, 3.4.21.19, 3.4.21.2, 3.4.21.20, 3.4.21.25, 3.4.21.26, 3.4.21.3, 3.4.21.34, 3.4.21.35, 3.4.21.36, 3.4.21.37, 3.4.21.39, 3.4.21.4, 3.4.21.48, 3.4.21.49, 3.4.21.50, 3.4.21.53, 3.4.21.57, 3.4.21.59, 3.4.21.61, 3.4.21.62, 3.4.21.63, 3.4.21.64, 3.4.21.65, 3.4.21.66, 3.4.21.67, 3.4.21.70, 3.4.21.71, 3.4.21.76, 3.4.21.78, 3.4.21.79, 3.4.21.80, 3.4.21.81, 3.4.21.82, 3.4.21.90, 3.4.21.91, 3.4.21.92, 3.4.21.93, 3.4.21.94, 3.4.21.96, 3.4.21.97, 3.4.21.99, 3.4.22.1, 3.4.22.10, 3.4.22.15, 3.4.22.16, 3.4.22.2, 3.4.22.25, 3.4.22.27, 3.4.22.3, 3.4.22.30, 3.4.22.31, 3.4.22.32, 3.4.22.33, 3.4.22.34, 3.4.22.35, 3.4.22.37, 3.4.22.38, 3.4.22.39, 3.4.22.41, 3.4.22.42, 3.4.22.43, 3.4.22.44, 3.4.22.46, 3.4.22.47, 3.4.22.48, 3.4.22.50, 3.4.22.51, 3.4.22.52, 3.4.22.6, 3.4.22.67, 3.4.22.7, 3.4.22.8, 3.4.23.1, 3.4.23.12, 3.4.23.16, 3.4.23.18, 3.4.23.19, 3.4.23.2, 3.4.23.20, 3.4.23.21, 3.4.23.22, 3.4.23.23, 3.4.23.24, 3.4.23.25, 3.4.23.26, 3.4.23.28, 3.4.23.29, 3.4.23.3, 3.4.23.30, 3.4.23.31, 3.4.23.32, 3.4.23.34, 3.4.23.40, 3.4.23.41, 3.4.23.42, 3.4.23.44, 3.4.23.47, 3.4.23.49, 3.4.23.5, 3.4.24.1, 3.4.24.11, 3.4.24.12, 3.4.24.15, 3.4.24.17, 3.4.24.18, 3.4.24.20, 3.4.24.21, 3.4.24.22, 3.4.24.23, 3.4.24.24, 3.4.24.25, 3.4.24.26, 3.4.24.27, 3.4.24.28, 3.4.24.29, 3.4.24.30, 3.4.24.31, 3.4.24.33, 3.4.24.34, 3.4.24.35, 3.4.24.36, 3.4.24.37, 3.4.24.38, 3.4.24.39, 3.4.24.40, 3.4.24.41, 3.4.24.42, 3.4.24.43, 3.4.24.44, 3.4.24.45, 3.4.24.46, 3.4.24.47, 3.4.24.48, 3.4.24.49, 3.4.24.50, 3.4.24.51, 3.4.24.52, 3.4.24.53, 3.4.24.54, 3.4.24.6, 3.4.24.60, 3.4.24.61, 3.4.24.62, 3.4.24.63, 3.4.24.65, 3.4.24.66, 3.4.24.67, 3.4.24.69, 3.4.24.72, 3.4.24.73, 3.4.24.74, 3.4.24.78, 3.4.24.81, 3.4.24.83, 3.4.24.85, 3.4.25.1, 5.3.4.1), encoded by MetaCyc_GHUA_470_MONOMER or MetaCyc_GHUA_868_MONOMER or MetaCyc_GHUA_1657_MONOMER or MetaCyc_GHUA_112_MONOMER or MetaCyc_GHUA_1603_MONOMER or MetaCyc_GHUA_585_MONOMER.
- H2O + peptidoglycan <=> N-acetylmuramate + a peptide in the intracellular. MNXR61806_i (EC 3.4.24.32, 3.5.1.28), encoded by MetaCyc_GHUA_851_MONOMER.
- H2O + protein polypeptide chain <=> a peptide in the intracellular. MNXR61807_i (EC 3.4.24.-, 3.4.24.55, 3.4.24.76, 3.4.24.77), encoded by MetaCyc_GHUA_1657_MONOMER.
- oligopeptide <=> a peptide in the intracellular. MNXR61783_i (EC 3.4.21.83, 3.4.24.16, 3.4.24.70), encoded by MetaCyc_GHUA_1657_MONOMER.
- H2O + a peptide <=> an L-amino acid + a peptide in the intracellular. MNXR61739_i (EC 3.4.11.1, 3.4.11.14, 3.4.11.16, 3.4.11.9, 3.4.16.5, 3.4.17.1, 3.4.17.18, 3.4.17.19), encoded by MetaCyc_GHUA_1409_MONOMER.
- H2O + a peptide with a leader sequence <=> a leader sequence + a peptide in the intracellular. MNXR61786_i (EC 3.4.21.89), encoded by MetaCyc_GHUA_1404_MONOMER.
- H2O + a O-sialoglycoprotein <=> a peptide in the intracellular. MNXR61809_i (EC 3.4.24.57), encoded by MetaCyc_GHUA_1883_MONOMER.
- thioredoxin <=> thioredoxin disulfide + 2 e(-) in the intracellular. MNXR64198_i, no gene assigned.
- H(+) + 2 phosphate <=> diphosphate(3-) + H2O in the intracellular. diphosphate phosphohydrolase (EC 3.6.1.1), encoded by MetaCyc_GHUA_1889_MONOMER.
- H(+) + NH4(+) <=> NH4(+) in the intracellular. MNXR24226_i, no gene assigned.
- H(+) + 2-iminoacetate + H2O <=> NH4(+) + glyoxylate in the intracellular. MNXR62931_i (EC 1.4.3.19), no gene assigned.
- D-threo-isocitrate(3-) <=> succinate(2-) + glyoxylate in the intracellular. MNXR3074_i (EC 4.1.3.1), no gene assigned.
- ADP + phosphate + succinyl-CoA <=> CoA + succinate(2-) + ATP in the intracellular. MNXR64187_i (EC 6.2.1.5), no gene assigned.
- succinate(2-) + a menaquinone <=> a menaquinol + fumarate(2-) in the intracellular. MNXR52112_i (EC 1.3.5.4), encoded by MetaCyc_GHUA_707_MONOMER.
- a menaquinol + oxaloacetate <=> a menaquinone + (S)-malate in the intracellular. MNXR52452_i (EC 1.1.5.4), no gene assigned.
- protoporphyrinogen(2-) + 3 a menaquinone <=> 3 a menaquinol + Protoporphyrin in the intracellular. MNXR63934_i (EC 1.3.5.3), no gene assigned.
- H2O + trimethylamine + a menaquinone <=> H(+) + a menaquinol + trimethylamine N-oxide in the intracellular. MNXR52433_i (EC 1.7.2.3), encoded by MetaCyc_GHUA_979_MONOMER.
- a quinone + (S)-malate <=> a quinol + oxaloacetate in the intracellular. MNXR37177_i (EC 1.1.5.4), encoded by MetaCyc_GHUA_1760_MONOMER.
- H2O + oxaloacetate + propanoyl-CoA <=> H(+) + CoA + (2S,3S)-2-methylcitrate(3-) in the intracellular. MNXR61478_i (EC 2.3.3.5), encoded by MetaCyc_GHUA_414_MONOMER.
- (Z)-but-2-ene-1,2,3-tricarboxylate + H2O <=> (2S,3S)-2-methylcitrate(3-) in the intracellular. MNXR33677_i (EC 4.2.1.79), encoded by MetaCyc_GHUA_415_MONOMER.
- L-canavanine + fumarate(2-) <=> canavaninosuccinate in the intracellular. MNXR22505_i (EC 4.3.2.1), encoded by MetaCyc_GHUA_1758_MONOMER.
- 4 H(+) + H2O + 4 porphobilinogen(1-) <=> 4 H(+) + 4 NH4(+) + hydroxymethylbilane in the intracellular. MNXR37222_i (EC 2.5.1.61), encoded by MetaCyc_GHUA_1767_MONOMER.
- H2O + uroporphyrinogen III(8-) <=> hydroxymethylbilane in the intracellular. MNXR32575_i (EC 4.2.1.75), encoded by MetaCyc_GHUA_107_MONOMER.
- H2O + monocarboxylic acid amide <=> H(+) + NH4(+) + fatty acid anion in the intracellular. Monocarboxylic acid amide amidohydrolase (EC 3.5.1.4), encoded by MetaCyc_GHUA_722_MONOMER.
- 2 a biotinylated [BCCP monomer] <=> a biotinylated [BCCP dimer] in the intracellular. MNXR22800_i, no gene assigned.
- a biotinylated [BCCP dimer] + malonyl-CoA <=> a carboxylated-biotinylated [BCCP dimer] + acetyl-CoA(4-) in the intracellular. MNXR63875_i (EC 6.4.1.2), encoded by MetaCyc_GHUA_747_MONOMER or MetaCyc_GHUA_1274_MONOMER or MetaCyc_GHUA_1890_MONOMER.
- H(+) + S-adenosyl-L-homocysteine + a protein L-β-isoaspartate α-methyl ester <=> S-adenosyl-L-methionine + a [protein]-L-β-isoaspartate in the intracellular. MNXR19361_i (EC 2.1.1.77), encoded by MetaCyc_GHUA_624_MONOMER.
- H(+) + S-adenosyl-L-homocysteine + ubiquinol-8 <=> S-adenosyl-L-methionine + 3-demethylubiquinol-8 in the intracellular. MNXR1632_i (EC 2.1.1.64), no gene assigned.
- H(+) + S-adenosyl-L-homocysteine + N1-methylguanine9 in tRNA <=> guanine9 in tRNA + S-adenosyl-L-methionine in the intracellular. MNXR57541_i (EC 2.1.1.221), encoded by MetaCyc_GHUA_965_MONOMER.
- H(+) + S-adenosyl-L-homocysteine + N1-methylguanine37 in tRNA <=> guanine37 in tRNA + S-adenosyl-L-methionine in the intracellular. MNXR57540_i (EC 2.1.1.228), encoded by MetaCyc_GHUA_965_MONOMER.
- S-adenosyl-L-methionine + peptidyl-glutamate <=> a protein-L-glutamate--O5-methyl-ester + S-adenosyl-L-homocysteine in the intracellular. MNXR61903_i (EC 2.1.1.80), encoded by MetaCyc_GHUA_471_MONOMER.
- methanol + peptidyl-glutamate <=> a protein-L-glutamate--O5-methyl-ester + H2O in the intracellular. MNXR62022_i (EC 3.1.1.61), encoded by MetaCyc_GHUA_472_MONOMER.
- S-adenosyl-L-homocysteine + a methylated ribosomal protein L11 <=> S-adenosyl-L-methionine + a non-methylated ribosomal protein L11 in the intracellular. MNXR24277_i, encoded by MetaCyc_GHUA_847_MONOMER.
- H(+) + DNA-6-Methyl-Amino-Purines + S-adenosyl-L-homocysteine <=> DNA-Adenines + S-adenosyl-L-methionine in the intracellular. R02961 (EC 2.1.1.72), encoded by MetaCyc_GHUA_245_MONOMER or MetaCyc_GHUA_439_MONOMER or MetaCyc_GHUA_1073_MONOMER or MetaCyc_GHUA_1126_MONOMER.
- CoA + O-succinyl-L-homoserinate(1-) <=> L-homoserine zwitterion + succinyl-CoA in the intracellular. MNXR61980_i (EC 2.3.1.46), encoded by MetaCyc_GHUA_658_MONOMER.
- NADH(2-) + H2O <=> (6S)-6beta-hydroxy-1,4,5,6-tetrahydronicotinamide adenine dinucleotide in the intracellular. MNXR22348_i, no gene assigned.
- NADH(2-) + H2O <=> (6R)-6beta-hydroxy-1,4,5,6-tetrahydronicotinamide adenine dinucleotide in the intracellular. MNXR22349_i, no gene assigned.
- H2O + 2 NAD(+) + UDP-N-acetyl-alpha-D-mannosamine <=> 3 H(+) + 2 NADH(2-) + UDP-N-acetyl-beta-D-mannosaminouronate in the intracellular. MNXR64215_i (EC 1.1.1.-), encoded by MetaCyc_GHUA_1700_MONOMER.
- H(+) + UDP + beta-D-ManNAcA-(1->4)-alpha-D-GlcNAc-1-diphospho-ditrans,octacis-undecaprenol <=> N-acetyl-D-glucosaminyldiphospho-ditrans,octacis-undecaprenol + UDP-N-acetyl-beta-D-mannosaminouronate in the intracellular. MNXR56888_i (EC 2.4.1.180), no gene assigned.
- UDP-N-acetyl-alpha-D-glucosamine(2-) + ditrans,octacis-undecaprenyl phosphate <=> N-acetyl-D-glucosaminyldiphospho-ditrans,octacis-undecaprenol + UMP(2-) in the intracellular. UDP-N-acetyl-D-glucosamine:undecaprenyl-phosphate N-acetyl-D-glucosamine phosphotransferase (EC 2.7.8.33), no gene assigned.
- UDP-N-acetylmuramoyl-L-alanyl-D-glutamyl-6-carboxy-L-lysyl-D-alanyl-D-alanine + trans,octacis-decaprenyl phosphate <=> N-acetylmuramoyl-pentapeptide-diphospho-decaprenol + UMP(2-) in the intracellular. MNXR62269_i (EC 2.7.8.-), encoded by MetaCyc_GHUA_1204_MONOMER.
- H(+) + N-acetylglucosamine--N-acetylmuramyl-(pentapeptide) pyrophosphoryl-decaprenol + UDP <=> N-acetylmuramoyl-pentapeptide-diphospho-decaprenol + UDP-N-acetyl-alpha-D-glucosamine(2-) in the intracellular. MNXR62270_i (EC 2.4.1.227), encoded by MetaCyc_GHUA_955_MONOMER.
- H(+) + N-acetylmuramoyl-L-alanyl-D-glutamyl-L-lysyl-D-alanine-diphosphoundecaprenyl-N-acetylglucosamine + UDP <=> N-acetylmuramoyl-L-alanyl-γ-D-glutamyl-L-lysyl- D-alanyl-diphosphoundecaprenol + UDP-N-acetyl-alpha-D-glucosamine(2-) in the intracellular. MNXR62354_i (EC 2.4.1.227), encoded by MetaCyc_GHUA_955_MONOMER.
- ditrans,octacis-undecaprenyl phosphate + UDP-N-acetylmuramoyl-L-alanyl-γ-D-glutamyl-L-lysyl-D-alanine <=> N-acetylmuramoyl-L-alanyl-γ-D-glutamyl-L-lysyl- D-alanyl-diphosphoundecaprenol + UMP(2-) in the intracellular. MNXR37391_i (EC 2.7.8.13), encoded by MetaCyc_GHUA_1204_MONOMER.
- UDP-N-acetylmuramoyl-L-alanyl-gamma-D-glutamyl-L-lysyl-D-alanyl-D-alanine(3-) + ditrans,octacis-undecaprenyl phosphate <=> undecaprenyldiphosphonato-N-acetylmuramoyl-L-alanyl-D-gamma-glutamyl-L-lysyl-D-alanyl-D-alanine + UMP(2-) in the intracellular. MNXR36198_i (EC 2.7.8.13), encoded by MetaCyc_GHUA_1204_MONOMER.
- H(+) + oxalatosuccinate(3-) + NADPH <=> D-threo-isocitrate(3-) + NADP(+) in the intracellular. MNXR5632_i (EC 1.1.1.-, 1.1.1.42), encoded by MetaCyc_GHUA_1232_MONOMER or MetaCyc_GHUA_1169_MONOMER.
- H(+) + a trans-2-enoyl-[acyl-carrier protein] + NADPH <=> NADP(+) + a 2,3,4-saturated fatty acyl-[acp] in the intracellular. MNXR20331_i (EC 1.3.1.10), encoded by MetaCyc_GHUA_1350_MONOMER.
- H(+) + a trans-2-enoyl-[acyl-carrier protein] + NADPH <=> NADP(+) + acyl-[acyl-carrier protein] in the intracellular. Acyl-[acyl-carrier protein]:NADP+ oxidoreductase (EC 1.3.1.10, 1.3.1.39), encoded by MetaCyc_GHUA_1350_MONOMER.
- acyl-[acyl-carrier protein] + a reduced flavodoxin + dioxygen <=> a 7-hydroxy-long-chain acyl-[acp]: + an oxidized flavodoxin + H2O in the intracellular. RXN-13835, no gene assigned.
- a 7,8-dihydroxy-long-chain acyl-[acp]: + dioxygen + a reduced flavodoxin <=> 7-oxoheptanoyl-[acyl-carrier-protein]: + an n-alkanal + 2 H2O + an oxidized flavodoxin in the intracellular. RXN-13991, no gene assigned.
- a 7-hydroxy-long-chain acyl-[acp]: + a reduced flavodoxin + dioxygen <=> a 7,8-dihydroxy-long-chain acyl-[acp]: + an oxidized flavodoxin + H2O in the intracellular. RXN-13836, no gene assigned.
- H2O + dATP + an oxidized flavodoxin <=> ATP + a reduced flavodoxin in the intracellular. MNXR24365_i, no gene assigned.
- H(+) + (S)-2-hydroxy-2-ethyl-3-oxobutanoate + NADPH <=> (2R,3R)-2,3-dihydroxy-3-methylpentanoate + NADP(+) in the intracellular. MNXR3146_i (EC 1.1.1.86), encoded by MetaCyc_GHUA_1240_MONOMER.
- glycolaldehyde + H(+) + NADPH <=> ethylene glycol + NADP(+) in the intracellular. RXN-14023, encoded by MetaCyc_GHUA_1202_MONOMER.
- 2 H(+) + reduced ferredoxin <=> oxidized ferredoxin + H2 in the intracellular. hydrogen:ferredoxin oxidoreductase (EC 1.12.7.2, 1.12.99.-), encoded by MetaCyc_GHUA_59_MONOMER or MetaCyc_GHUA_60_MONOMER.
- (6R)-5,10-methylenetetrahydrofolate + H2O <=> formaldehyde + (6S)-5,6,7,8-tetrahydrofolate in the intracellular. R09093, no gene assigned.
- 2 H2O + formaldehyde <=> methanol + hydrogen peroxide in the intracellular. methanol:hydrogen-peroxide oxidoreductase (EC 1.11.1.21, 1.11.1.6, 1.11.1.7), encoded by HH0043 or HH1219.
- (6S)-5,6,7,8-tetrahydrofolate + N-formylmethionyl-tRNA(fMet) <=> 10-formyltetrahydrofolate(2-) + L-methionyl-tRNA(fMet) in the intracellular. MNXR62026_i (EC 2.1.2.9), encoded by MetaCyc_GHUA_436_MONOMER.
- (2S)-2-isopropylmalate(2-) <=> (2R,3S)-3-isopropylmalate(2-) in the intracellular. 3-isopropylmalate dehydratase (EC 4.2.1.33), encoded by HH1136 or HH1135 or MetaCyc_GHUA_1170_MONOMER or MetaCyc_GHUA_1171_MONOMER.
- protein polypeptide chain + Arg-tRNA(Arg) <=> tRNA(Arg) + a [protein]-L-arginine in the intracellular. MNXR61880_i (EC 2.3.2.8), encoded by MetaCyc_GHUA_1870_MONOMER.
- sn-glycerol 1-phosphate(2-) + a diacylglycerol prolipoprotein <=> a prolipoprotein + sn-glycerol 3-phosphate(2-) in the intracellular. MNXR63856_i, encoded by MetaCyc_GHUA_528_MONOMER.
- a prolipoprotein + H2O <=> a cleaved lipoprotein signal peptide + lipoprotein in the intracellular. MNXR61799_i (EC 3.4.23.36), encoded by MetaCyc_GHUA_1820_MONOMER.
- hexadecanedioyl-CoA: C37H60N7O19P3S + sn-glycerol 3-phosphate(2-) <=> CoA + 1-C16:0-DCA-2-LPA: C19H35O9P in the intracellular. RXN-13805, encoded by MetaCyc_GHUA_701_MONOMER or MetaCyc_GHUA_951_MONOMER.
- a cis-Δ3-decenoyl-[acp] <=> a trans-Δ2-decenoyl-[acp] in the intracellular. MNXR20037_i (EC 5.3.3.14), no gene assigned.
- (S)-4,5-dihydroxypentane-2,3-dione <=> (2S,4S)-2-methyl-2,4-dihydroxydihydrofuran-3-one in the intracellular. MNXR20792_i, no gene assigned.
- H2O + (2S,4S)-2-methyl-2,4-dihydroxydihydrofuran-3-one <=> (2S,4S)-2-methyl-2,3,3,4-tetrahydroxytetrahydrofuran in the intracellular. MNXR20794_i, no gene assigned.
- pyruvate + hydroxylamine <=> H2O + pyruvate oxime in the intracellular. MNXR22557_i, no gene assigned.
- beta-D-ribose <=> aldehydo-D-ribose in the intracellular. MNXR24255_i, no gene assigned.
- H2O + uridine <=> uracil + aldehydo-D-ribose in the intracellular. MNXR6175_i (EC 3.2.2.3), no gene assigned.
- H2O + cytidine <=> aldehydo-D-ribose + cytosine in the intracellular. MNXR5507_i (EC 3.2.2.-), no gene assigned.
- H2O + adenosine <=> adenine + aldehydo-D-ribose in the intracellular. MNXR20082_i (EC 3.2.2.7), no gene assigned.
- uracil + an AP(apurinic or apyrimidinic) site created by glycosylic bond cleavage <=> a DNA with uracil in the intracellular. MNXR24137_i (EC 3.2.2.27), encoded by MetaCyc_GHUA_1285_MONOMER.
- beta-D-glucose 1-phosphate(2-) <=> alpha-D-glucose 1-phosphate(2-) in the intracellular. MNXR37313_i, no gene assigned.
- H(+) + D-glycero-beta-D-manno-heptose 1,7-bisphosphate + ADP <=> D-glycero-D-manno-heptose 7-phosphate + ATP in the intracellular. MNXR58824_i (EC 2.7.1.167), encoded by MetaCyc_GHUA_1571_MONOMER.
- sedoheptulose 7-phosphate(2-) <=> D-glycero-D-manno-heptose 7-phosphate in the intracellular. D-glycero-beta-D-manno-heptose-7-phosphate aldose-ketose-isomerase (EC 5.3.1.28), encoded by MetaCyc_GHUA_1570_MONOMER.
- a DNA containing a apyrimidinic site <=> a damaged DNA pyrimidine in the intracellular. MNXR24138_i (EC 4.2.99.18), encoded by MetaCyc_GHUA_1828_MONOMER.
- a 3'-terminal unsaturated sugar + a 5'-phosphopolynucleotide <=> a DNA containing abasic site in the intracellular. MNXR20028_i (EC 4.2.99.18), encoded by MetaCyc_GHUA_1614_MONOMER or MetaCyc_GHUA_1828_MONOMER.
- GlcNAc-1,6-anhMurNAc-L-Ala-γ-D-Glu-DAP-D-Ala + H2O <=> N-acetyl-β-D-glucosamine(anhydrous)-N-acetylmuramate + L-alanyl-gamma-D-glutamyl-meso-diaminopimelate-D-alanine in the intracellular. MNXR24228_i (EC 3.5.1.28), encoded by MetaCyc_GHUA_851_MONOMER.
- H2O + a protein-L-tyrosine phosphate <=> a [protein]-L-tyrosine + phosphate in the intracellular. MNXR20666_i (EC 3.1.3.48), encoded by MetaCyc_GHUA_1803_MONOMER.
- H(+) + serine zwitterion + phosphate <=> H(+) + O-phosphonatooxyserine(2-) + H2O in the intracellular. MNXR56429_i (EC 3.1.3.3), encoded by MetaCyc_GHUA_81_MONOMER.
- (S)-4,5-dihydroxypentane-2,3-dione <=> (2R,4S)-2-methyl-2,4-dihydroxydihydrofuran-3-one in the intracellular. MNXR62124_i, no gene assigned.
- H2O + (2R,4S)-2-methyl-2,4-dihydroxydihydrofuran-3-one <=> (2R,4S)-2-methyltetrahydrofuran-2,3,3,4-tetrol in the intracellular. MNXR62125_i, no gene assigned.
- 2 H2O + acetaldehyde <=> hydrogen peroxide + ethanol in the intracellular. MNXR1047_i (EC 1.11.1.6), encoded by MetaCyc_GHUA_46_MONOMER.
- H(+) + ADP + lipid A-core <=> ADP-L-glycero-beta-D-manno-heptose + galactosyl-(glucosyl)3-(heptosyl)3-Kdo2-lipid A-bisphosphate in the intracellular. MNXR37961_i (EC 2.4.-.-), no gene assigned.
- H(+) + UDP + galactosyl-(glucosyl)3-(heptosyl)3-Kdo2-lipid A-bisphosphate <=> UDP-D-glucose(2-) + galactosyl-(glucosyl)2-(heptosyl)3-Kdo2-lipid A-bisphosphate in the intracellular. MNXR63881_i (EC 2.4.1.58), no gene assigned.
- H(+) + UDP + galactosyl-(glucosyl)2-(heptosyl)3-Kdo2-lipid A-bisphosphate <=> UDP-D-glucose(2-) + galactosyl-glucosyl-(heptosyl)3-Kdo2-lipid A-bisphosphate in the intracellular. MNXR63880_i (EC 2.4.1.73), no gene assigned.
- H(+) + UDP + galactosyl-glucosyl-(heptosyl)3-Kdo2-lipid A-bisphosphate <=> UDP-alpha-D-galactose + glucosyl-(heptosyl)3-Kdo2-lipid A-bisphosphate in the intracellular. MNXR63879_i (EC 2.4.1.44), no gene assigned.
- H(+) + ADP + glucosyl-(heptosyl)3-Kdo2-lipid A-bisphosphate <=> ATP + glucosyl-(heptosyl)3-Kdo2-lipid A-phosphate in the intracellular. MNXR37957_i (EC 2.7.1.-), no gene assigned.
- H(+) + ADP + glucosyl-(heptosyl)3-Kdo2-lipid A-phosphate <=> ADP-L-glycero-beta-D-manno-heptose + glucosyl-(heptosyl)2-Kdo2-lipid A-phosphate in the intracellular. MNXR37956_i (EC 2.4.-.-), no gene assigned.
- H(+) + ADP + glucosyl-(heptosyl)2-Kdo2-lipid A-phosphate <=> ATP + glucosyl-(heptosyl)2-Kdo2-lipid A in the intracellular. MNXR37955_i (EC 2.7.1.-), no gene assigned.
- H(+) + UDP + glucosyl-(heptosyl)2-Kdo2-lipid A <=> UDP-D-glucose(2-) + (heptosyl)2-Kdo2-lipid A in the intracellular. MNXR63878_i (EC 2.4.1.-), no gene assigned.
- H(+) + ADP + (heptosyl)2-Kdo2-lipid A <=> ADP-L-glycero-beta-D-manno-heptose + heptosyl-Kdo2-lipid A in the intracellular. MNXR37951_i (EC 2.-.-.-), encoded by MetaCyc_GHUA_1849_MONOMER.
- 2 H(+) + ADP-L-glycero-beta-D-manno-heptose + Kdo2-lipid A(6-) <=> ADP + heptosyl-Kdo2-lipid A in the intracellular. MNXR37953_i (EC 2.4.-.-), encoded by MetaCyc_GHUA_1018_MONOMER.
- a DNA segment <=> a DNA segment in reverse orientation in the intracellular. MNXR24194_i (EC 5.99.1.-), encoded by MetaCyc_GHUA_654_MONOMER or MetaCyc_GHUA_1886_MONOMER.
- H2O + GTP <=> H(+) + formate + 7,8-dihydroneopterin 3'-triphosphate(4-) in the intracellular. GTP 7,8-8,9-dihydrolase (EC 3.5.4.16), encoded by MetaCyc_GHUA_1752_MONOMER.
- H(+) + N(2)-formyl-N(1)-(5-phospho-D-ribosyl)glycinamide(2-) + ADP + phosphate <=> ATP + formate + N(1)-(5-phospho-D-ribosyl)glycinamide(1-) in the intracellular. glycinamide ribonucleotide transformylase (EC 2.1.2.-), no gene assigned.
- H2O + formyl-L-methionyl peptide <=> H(+) + formate + methionyl peptide in the intracellular. Formyl-L-methionyl peptide amidohydrolase (EC 3.5.1.88), encoded by MetaCyc_GHUA_587_MONOMER.
- a peptidoglycan polymer <=> a peptidoglycan polymer with GlcNAc end + a peptidoglycan polymer with 1,6-anhydromuropeptide end in the intracellular. MNXR24217_i (EC 3.2.1.-), encoded by MetaCyc_GHUA_1871_MONOMER.
- ATP + double-stranded DNA <=> a negatively supercoiled DNA + ADP + phosphate in the intracellular. MNXR61838_i (EC 5.99.1.3), encoded by MetaCyc_GHUA_1162_MONOMER or MetaCyc_GHUA_1673_MONOMER.
- a negatively supercoiled DNA <=> a relaxed DNA in the intracellular. MNXR20040_i (EC 5.99.1.2), encoded by MetaCyc_GHUA_1839_MONOMER.
- H(+) + GDP-beta-L-fucose(2-) + N(4)-{N-acetyl-beta-D-glucosaminyl-(1->2)-alpha-D-mannosyl-(1->3)-[N-acetyl-beta-D-glucosaminyl-(1->2)-alpha-D-mannosyl-(1->6)]-beta-D-mannosyl-(1->4)-N-acetyl-beta-D-glucosaminyl-(1->4)-N-acetyl-beta-D-glucosaminyl}-L-asparagine <=> H(+) + GDP(2-) + N(4)-\{N-acetyl-beta-D-glucosaminyl-(1->2)-alpha-D-mannosyl-(1->3)-[N-acetyl-beta-D-glucosaminyl-(1->2)-alpha-D-mannosyl-(1->6)]-beta-D-mannosyl-(1->4)-N-acetyl-beta-D-glucosaminyl-(1->4)-[alpha-L-fucosyl-(1->3)]-N-acetyl-beta-D-glucosaminyl\}-L-asparagine zwitterion in the intracellular. MNXR56643_i (EC 2.4.1.214), encoded by MetaCyc_GHUA_1816_MONOMER.
- H2O + dGDP + an oxidized NrdH glutaredoxin-like protein <=> GDP(2-) + a reduced NrdH glutaredoxin-like protein in the intracellular. MNXR63988_i (EC 1.17.4.-), no gene assigned.
- CDP + an oxidized NrdH glutaredoxin-like protein <=> H2O + dCDP + a reduced NrdH glutaredoxin-like protein in the intracellular. MNXR62119_i (EC 1.17.4.-), no gene assigned.
- UDP + a reduced NrdH glutaredoxin-like protein <=> H2O + dUDP + an oxidized NrdH glutaredoxin-like protein in the intracellular. MNXR63986_i (EC 1.17.4.-), no gene assigned.
- H2O + dADP + an oxidized NrdH glutaredoxin-like protein <=> ADP + a reduced NrdH glutaredoxin-like protein in the intracellular. MNXR63987_i (EC 1.17.4.-), no gene assigned.
- peptidylproline (ω = 180) <=> peptidylproline (ω = 0) in the intracellular. MNXR49336_i (EC 5.2.1.8), encoded by MetaCyc_GHUA_453_MONOMER or MetaCyc_GHUA_1654_MONOMER.
- H2O + phosphatidylglycerophosphate (1-octadecenoyl(9Z), 2-palmitoyl) <=> phosphate + 1-18:1-2-16:0-phosphatidylglycerol in the intracellular. MNXR62919_i (EC 3.1.3.27), encoded by MetaCyc_GHUA_1623_MONOMER.
- ADP + single-stranded DNA + phosphate <=> a supercoiled duplex DNA + ATP in the intracellular. MNXR63871_i, encoded by MetaCyc_GHUA_960_MONOMER or MetaCyc_GHUA_1191_MONOMER or MetaCyc_GHUA_1698_MONOMER.
- a tRNA pseudouridine38-40 <=> a tRNA uridine38-40 in the intracellular. MNXR48354_i (EC 5.4.99.12), encoded by MetaCyc_GHUA_621_MONOMER or MetaCyc_GHUA_1554_MONOMER.
- H2O + Asn-tRNA(Asn) <=> 2 H(+) + L-asparagine zwitterion + tRNA(Asn) in the intracellular. MNXR62606_i (EC 3.1.1.29), encoded by MetaCyc_GHUA_1534_MONOMER.
- H2O + N-substituted aminoacyl-tRNA <=> an N-substituted amino acid + polynucleotide in the intracellular. MNXR61873_i (EC 3.1.1.29), encoded by MetaCyc_GHUA_1534_MONOMER.
- 4 H2O + 2 a peptidoglycan dimer (mycobacteria) <=> H(+) + a peptidoglycan with D,D cross-links (mycobacteria) + 4 D-alanine zwitterion + ω, mono-trans,octa-cis-decaprenyl diphosphate in the intracellular. MNXR21182_i, encoded by MetaCyc_GHUA_913_MONOMER.
- H(+) + ω, mono-trans,octa-cis-decaprenyl diphosphate + a peptidoglycan dimer (mycobacteria) <=> 2 N-acetylglucosamine--N-acetylmuramyl-(pentapeptide) pyrophosphoryl-decaprenol in the intracellular. MNXR21372_i (EC 2.4.1.-), encoded by MetaCyc_GHUA_913_MONOMER.
- 4 H2O + 2 a peptidoglycan dimer (mycobacteria) <=> H(+) + a peptidoglycan with L,D cross-links (mycobacteria) + 4 D-alanine zwitterion + ω, mono-trans,octa-cis-decaprenyl diphosphate in the intracellular. MNXR21181_i, no gene assigned.
- a peptidoglycan dimer (meso-diaminopimelate containing) + 2 H2O <=> a peptidoglycan with D,D cross-links (meso-diaminopimelate containing) + 2 D-alanine zwitterion + Undecaprenyl diphosphate in the intracellular. MNXR62348_i (EC 3.4.16.4), encoded by MetaCyc_GHUA_1448_MONOMER.
- undecaprenyldiphosphonato-N-acetyl-(N-acetylglucosaminyl)muramoyl-L-alanyl-gamma-D-glutamyl-L-lysyl-D-alanyl-D-alanine + peptidoglycan <=> peptidoglycan + Undecaprenyl diphosphate in the intracellular. MNXR61525_i (EC 2.4.1.129), no gene assigned.
- H(+) + a peptidoglycan dimer (meso-diaminopimelate containing) + Undecaprenyl diphosphate <=> 2 N-acetylmuramoyl-L-alanyl-D-glutamyl-meso-2,6-diaminopimelyl-D-alanyl-D-alanine-diphosphoundecaprenyl-N-acetylglucosamine in the intracellular. MNXR63920_i (EC 2.4.1.129), encoded by MetaCyc_GHUA_913_MONOMER.
- single-stranded DNA <=> a short RNA Segment in the intracellular. MNXR63873_i (EC 2.7.7.-), encoded by MetaCyc_GHUA_1235_MONOMER.
- H(+) + dTDP + alpha-D-FucNAc4-(1->4)-beta-D-ManNAcA-(1->4)-D-GlcNAc-undecaprenyl diphosphate <=> beta-D-ManNAcA-(1->4)-alpha-D-GlcNAc-1-diphospho-ditrans,octacis-undecaprenol + dTDP-4-acetamido-4,6-dideoxy-D-galactose in the intracellular. MNXR61951_i (EC 2.4.1.-), no gene assigned.
- S-methyl-5-thio-D-ribulose 1-phosphate(2-) <=> 1-methylthio-xylulose 5-phosphate: C6H11O7PS in the intracellular. RXN-14006, no gene assigned.
- (6R)-5,10-methenyltetrahydrofolate + ADP + phosphate <=> (6S)-5-formyltetrahydrofolate(2-) + ATP in the intracellular. MNXR2316_i (EC 6.3.3.2), no gene assigned.
- DNA combined with exogenous DNA to form a recombinational junction <=> resolution of recombinational junction formation of two intact strands in the intracellular. MNXR19655_i (EC 3.1.22.4), encoded by MetaCyc_GHUA_524_MONOMER or MetaCyc_GHUA_1146_MONOMER.
- H(+) + urea + L-canaline <=> L-canavanine + H2O in the intracellular. MNXR22554_i (EC 3.5.3.1), encoded by MetaCyc_GHUA_1083_MONOMER.
- a DNA containing 6-O-methylguanine + peptidyl-cysteine <=> DNA (without 6-O-methylguanine) + a protein-S-methyl-L-cysteine in the intracellular. MNXR61487_i (EC 2.1.1.63), encoded by MetaCyc_GHUA_1072_MONOMER.
- glycine + L-tyrosine zwitterion + L-aspartate(1-) + L-lysinium(1+) + L-threonine zwitterion + L-isoleucine zwitterion + L-leucine zwitterion + L-valine zwitterion + L-argininium(1+) + L-asparagine zwitterion + glutamate(1-) + L-glutamine zwitterion + L-proline + L-histidine zwitterion + L-alanine zwitterion + L-serine + L-cysteine zwitterion + L-methionine zwitterion + L-phenylalanine + L-tryptophan zwitterion + AMP + GMP(3-) + CMP + UMP(2-) + dAMP + dGMP(2-) + dCMP(2-) + dTMP + glycogen + ATP => ADP + phosphate + biomass in the biomass. BIOMASS_REACTION, no gene assigned.
- polypeptide <=> 2 polypeptide in the intracellular. MNXR19827_i (EC 3.4.11.-, 3.4.11.2, 3.4.21.-), encoded by MetaCyc_GHUA_470_MONOMER.
- 3'-phospho-L-histidine + alpha-lactose <=> lactose 6-phosphate + a [protein]-L-histidine in the intracellular. MNXR62005_i (EC 2.7.1.69), encoded by MetaCyc_GHUA_670_MONOMER.
- H2O + a [protein]-L-histidine + D-fructofuranose 1-phosphate(2-) <=> keto-D-fructose + 3'-phospho-L-histidine in the intracellular. MNXR61950_i (EC 2.7.1.69), encoded by MetaCyc_GHUA_670_MONOMER.
- sucrose + 3'-phospho-L-histidine <=> a [protein]-L-histidine + sugar phosphate in the intracellular. MNXR61610_i (EC 2.7.1.69), encoded by MetaCyc_GHUA_670_MONOMER.
- ATP + long chain polyphosphate <=> long chain polyphosphate + ADP in the intracellular. MNXR20651_i (EC 2.7.4.1), encoded by MetaCyc_GHUA_513_MONOMER.
- H2O + long chain polyphosphate <=> long chain polyphosphate + phosphate in the intracellular. MNXR20341_i (EC 3.6.1.11), encoded by MetaCyc_GHUA_1019_MONOMER.